# De Novo Triacylglycerol Biosynthesis TG(i-21:0/17:0/i-18:0) (SMP0111372, PW112415)

Organism: Bos taurus
Category: Metabolic

## Summary
A triglyceride (TG, triacylglycerol, TAG, or triacylglyceride) is an ester derived from glycerol and three fatty acids. Triglycerides are the main constituents of body fat in humans and other animals, as well as vegetable fat. They are also present in the blood to enable the bidirectional transference of adipose fat and blood glucose from the liver, and are a major component of human skin oils (Wikipedia). De novo biosynthesis of triglycerides is also known as the phosphatidic acid pathway, and it is mainly associated with the liver and adipose tissue. All membrane-localized enzymes are coloured dark green in the image. First, dihydroxyacetone phosphate (or glycerone phosphate) from glycolysis is used by the cytosolic enzyme glycerol-3-phosphate dehydrogenase [NAD(+)] to synthesize sn-glycerol 3-phosphate. Second, the mitochondrial outer membrane enzyme glycerol-3-phosphate acyltransferase esterifies an acyl-group to the sn-1 position of sn-glycerol 3-phosphate to form 1-acyl-sn-glycerol 3-phosphate (lysophosphatidic acid or LPA). The next three steps are localized to the endoplasmic reticulum membrane. The enzyme 1-acyl-sn-glycerol-3-phosphate acyltransferase converts LPA into phosphatidic acid (1,2-diacyl-sn-glycerol 3-phosphate) by esterifying an acyl-group to the sn-2 position of the glycerol backbone. Next, magnesium-dependent phosphatidate phosphatase catalyzes the conversion of phosphatidic acid into diacylglycerol. Last, the enzyme diacylglycerol O-acyltransferase synthesizes triacylglycerol from diacylglycerol and a fatty acyl-CoA.

## Proteins
Glycerol-3-phosphate dehydrogenase [NAD(+)], cytoplasmic (GPD1, Q5EA88); Dihydroxyacetone phosphate acyltransferase (GNPAT, A4IF87); Lipin 1 (LPIN1, E1BPE8); Diacylglycerol O-acyltransferase 1 (DGAT1, Q8MK44); 1-acyl-sn-glycerol-3-phosphate acyltransferase alpha (AGPAT1, Q95JH2)

## Metabolites
Coenzyme A; DG(i-21:0/17:0/0:0); Dihydroxyacetone phosphate; Glycerol 3-phosphate; Heptadecanoyl-CoA; Hydrogen Ion; Isoheneicosanoyl-CoA; Isooctadecanoyl-CoA; LPA(i-21:0/0:0); NAD; NADH; PA(i-21:0/17:0); Phosphate; TG(i-21:0/17:0/i-18:0); Water

## Reactions and transport
1. NADH + Dihydroxyacetone phosphate + Hydrogen Ion => NAD + Glycerol 3-phosphate; catalysed by Glycerol-3-phosphate dehydrogenase [NAD(+)], cytoplasmic (GPD1)
2. Isoheneicosanoyl-CoA + Glycerol 3-phosphate => Coenzyme A + LPA(i-21:0/0:0); catalysed by Dihydroxyacetone phosphate acyltransferase (GNPAT)
3. Transport: LPA(i-21:0/0:0) [Mitochondrial Outer Membrane] => LPA(i-21:0/0:0) [Endoplasmic Reticulum Membrane]
4. Heptadecanoyl-CoA + LPA(i-21:0/0:0) => Coenzyme A + PA(i-21:0/17:0); catalysed by 1-acyl-sn-glycerol-3-phosphate acyltransferase alpha (AGPAT1)
5. Water + PA(i-21:0/17:0) => DG(i-21:0/17:0/0:0) + Phosphate; catalysed by Lipin 1 (LPIN1)
6. DG(i-21:0/17:0/0:0) + Isooctadecanoyl-CoA => Coenzyme A + TG(i-21:0/17:0/i-18:0); catalysed by Diacylglycerol O-acyltransferase 1 (DGAT1)

## Linked pathways
Glycolysis via Dihydroxyacetone phosphate